One subsystem of Lactobacillus curvatus strain RI-406 (Tjmoutinho/Lactobacillus), a genome-scale metabolic model of Latilactobacillus curvatus: 10 reactions and 14 genes.
The model file names no subsystems; reactions are grouped by the subsystem or pathway that their identifiers have in BiGG, VMH, KEGG or MetaCyc, so a group may be only a fragment of its pathway.

reaction | equation | compartment | EC | gene rule | PMID
ATP:4-(Cytidine 5'-diphospho)-2-C-methyl-D-erythritol 2-phosphotransferase | ATP + 4--cytidine5-diphospho-2-C-methyl-D-erythritol <-> ADP + H+ + 2-phospho-4--cytidine5-diphospho-2-C-methyl-D-erythritol | cytosol | 2.7.1.148 | 28038__SBML_DOT SBML_DOT__peg_._500 | -
ATP:(R)-mevalonate 5-phosphotransferase | ATP + Mevalonic acid <-> ADP + H+ + 5-phosphomevalonate | cytosol | 2.7.1.36 | 28038__SBML_DOT SBML_DOT__peg_._840 or (28038__SBML_DOT SBML_DOT__peg_._511 or 28038__SBML_DOT SBML_DOT__peg_._784) | -
ATP:(R)-5-phosphomevalonate phosphotransferase | ATP + H+ + 5-phosphomevalonate <-> ADP + 5-diphosphomevalonate | cytosol | 2.7.4.2 | 28038__SBML_DOT SBML_DOT__peg_._842 | -
ATP:(R)-5-diphosphomevalonate carboxy-lyase (adding ATP; isopentenyl-diphosphate-forming) | ATP + 5-diphosphomevalonate -> ADP + Phosphate + CO2 + Isopentenyldiphosphate | cytosol | 4.1.1.33 | 28038__SBML_DOT SBML_DOT__peg_._841 | -
trans,trans-Farnesyl-diphosphate:isopentenyl-diphosphate farnesyltranstransferase | Isopentenyldiphosphate + Farnesyldiphosphate -> PPi + H+ + Geranylgeranyl diphosphate | cytosol | 2.5.1.29 | 28038__SBML_DOT SBML_DOT__peg_._1606 or (28038__SBML_DOT SBML_DOT__peg_._1607 or 28038__SBML_DOT SBML_DOT__peg_._1608) | -
Isopentenyl-diphosphate delta3-delta2-isomerase | Isopentenyldiphosphate <-> DMAPP | cytosol | 5.3.3.2 | 28038__SBML_DOT SBML_DOT__peg_._843 | -
Dimethylallyl-diphosphate:isopentenyl-diphosphate | Isopentenyldiphosphate + DMAPP -> PPi + H+ + Geranyldiphosphate | cytosol | 2.5.1.1 | 28038__SBML_DOT SBML_DOT__peg_._1490 | -
Geranyl-diphosphate:isopentenyl-diphosphate geranyltrans-transferase | Isopentenyldiphosphate + Geranyldiphosphate -> PPi + H+ + Farnesyldiphosphate | cytosol | 2.5.1.10 | 28038__SBML_DOT SBML_DOT__peg_._1490 or 28038__SBML_DOT SBML_DOT__peg_._1490 | -
Undecaprenyl diphosphate synthase | 8 Isopentenyldiphosphate + Farnesyldiphosphate <-> 8 PPi + 8 H+ + Bactoprenyl diphosphate | cytosol | 2.5.1.31 | 28038__SBML_DOT SBML_DOT__peg_._149 | -
(R)-Mevalonate:NAD+ oxidoreductase (CoA-acetylating) | 2 NAD + CoA + Mevalonic acid <-> 2 NADH + 2 H+ + HMG-CoA | cytosol | 1.1.1.88 | 28038__SBML_DOT SBML_DOT__peg_._113 | -

Genes: 28038__SBML_DOT, SBML_DOT__peg_._1606, SBML_DOT__peg_._1607, SBML_DOT__peg_._1608, SBML_DOT__peg_._843, SBML_DOT__peg_._500, SBML_DOT__peg_._841, SBML_DOT__peg_._840, SBML_DOT__peg_._511, SBML_DOT__peg_._784, SBML_DOT__peg_._113, SBML_DOT__peg_._1490, SBML_DOT__peg_._842, SBML_DOT__peg_._149

Subsystem: Terpenoid backbone biosynthesis